# Metabolic pathways - Cucurbita pepo subsp. pepo (vegetable marrow) (part 5 of 13)
KEGG pathway cpep01100
Organism: Cucurbita pepo subsp. pepo (vegetable marrow) (Eukaryotes > Plants > Eudicots > Cucumber family)
Projected from a reference pathway through KEGG orthologs, so not all of it need apply to this organism.

Leucine biosynthesis, 2-oxoisovalerate => 2-oxoisocaproate (module M00432, complete in this genome)
2) alpha-Isopropylmalate => (2R,3S)-3-Isopropylmalate. alpha-Isopropylmalate <=> 2-Isopropylmaleate + H2O (R03968, EC 4.2.1.33). Catalysed by 3-isopropylmalate/(R)-2-methylmalate dehydratase large subunit: IIL1 (111781516); 3-isopropylmalate/(R)-2-methylmalate dehydratase small subunit: 111785304, 111795569, 111808782. Then: (2R,3S)-3-Isopropylmalate <=> 2-Isopropylmaleate + H2O (R04001, EC 4.2.1.33). Catalysed by 3-isopropylmalate/(R)-2-methylmalate dehydratase large subunit: IIL1; 3-isopropylmalate/(R)-2-methylmalate dehydratase small subunit: 111785304, 111795569, 111808782.
3) (2R,3S)-3-Isopropylmalate <=> 4-Methyl-2-oxopentanoate. (2R,3S)-3-Isopropylmalate + NAD+ <=> (2S)-2-Isopropyl-3-oxosuccinate + NADH + H+ (R04426, EC 1.1.1.85). Catalysed by 3-isopropylmalate dehydrogenase: 111789379. Then: 4-Methyl-2-oxopentanoate + CO2 <=> (2S)-2-Isopropyl-3-oxosuccinate (R01652). Non-enzymatic.

Fatty acid biosynthesis, initiation (module M00082, complete in this genome)
1) Acetyl-CoA <=> Malonyl-CoA. ATP + Acetyl-CoA + HCO3- <=> ADP + Orthophosphate + Malonyl-CoA (R00742, EC 6.4.1.2). Catalysed by acetyl-CoA carboxylase, biotin carboxylase subunit: CAC2 (111781833); acetyl-CoA carboxylase carboxyl transferase subunit alpha: 111781450, 111800943, 111803611; acetyl-CoA carboxylase carboxyl transferase subunit beta: 111785813; acetyl-CoA carboxylase biotin carboxyl carrier protein: 111788031, 111789690, 111798193, 111798857, 111806054; acetyl-CoA carboxylase / biotin carboxylase 1: 111808256.
2) Malonyl-CoA <=> Malonyl-[acyl-carrier protein]. Malonyl-CoA + Acyl-carrier protein <=> CoA + Malonyl-[acyl-carrier protein] (R01626, EC 2.3.1.39). Catalysed by [acyl-carrier-protein] S-malonyltransferase: 111783463, 111787324, 111787678.
3) From the substrate of step 1: Acetyl-CoA <=> Acetyl-[acyl-carrier protein]. Reaction R01624. No gene is listed for this step.
4) Acetyl-[acyl-carrier protein] + Malonyl-[acyl-carrier protein] <=> Acetoacetyl-[acp]. Reaction R04355 (111779985, 111782567, 111782568, 111782569, 111782571, 111793252, 111795858, 111799152, 111801832), as in step 1 of module M00083.
- Alternative to steps 3-4: Acetyl-CoA + Malonyl-[acyl-carrier protein] <=> Acetoacetyl-[acp]. Acetyl-CoA + Malonyl-[acyl-carrier protein] <=> Acetoacetyl-[acp] + CoA + CO2 (R10707, EC 2.3.1.180). Catalysed by 3-oxoacyl-[acyl-carrier-protein] synthase III: 111795942, 111809004.

Triacylglycerol biosynthesis (module M00089, complete in this genome)
1) sn-Glycerol 3-phosphate <=> 1-Acyl-sn-glycerol 3-phosphate. sn-Glycerol 3-phosphate + Acyl-CoA <=> 1-Acyl-sn-glycerol 3-phosphate + CoA (R00851, EC 2.3.1.15). Catalysed by glycerol-3-phosphate O-acyltransferase: ATS1 (111795314), 111811599; glycerol-3-phosphate O-acyltransferase 3/4: 111792456, 111811730; glycerol-3-phosphate acyltransferase: 111778798, GPAT6 (111791517), GPAT1 (111793039), 111800026, GPAT5 (111804406), 111807447, 111807454, 111811373.
2) 1-Acyl-sn-glycerol 3-phosphate <=> Phosphatidate. Phosphatidate + CoA <=> 1-Acyl-sn-glycerol 3-phosphate + Acyl-CoA (R02241, EC 2.3.1.51). Catalysed by 1-acyl-sn-glycerol-3-phosphate acyltransferase: 111797218, 111811926; lysocardiolipin and lysophospholipid acyltransferase: LPAT5 (111792760), 111798556, 111805102; lysophospholipid acyltransferase: 111800708, 111810064; lysophosphatidic acid acyltransferase / lysophosphatidylinositol acyltransferase: 111789304, 111791143, 111793995; TAG lipase / steryl ester hydrolase / phospholipase A2 / LPA acyltransferase: 111781840, 111803394.
3) Phosphatidate <=> 1,2-Diacyl-sn-glycerol. Phosphatidate + H2O <=> 1,2-Diacyl-sn-glycerol + Orthophosphate (R02239, EC 3.1.3.4). Catalysed by phosphatidate phosphatase LPIN: 111782023, 111791707, 111798705, 111799799, 111804850.
4) 1,2-Diacyl-sn-glycerol <=> Triacylglycerol. Triacylglycerol + CoA <=> 1,2-Diacyl-sn-glycerol + Acyl-CoA (R02251, EC 2.3.1.20). Catalysed by diacylglycerol O-acyltransferase 1: TAG1 (111805863); diacylglycerol O-acyltransferase 2, plant: DGAT2 (111810372); diacylglycerol O-acyltransferase 3, plant: 111790873, 111800477; diacylglycerol/phytol O-acyltransferase: 111789803, 111792159, 111798315, PES1 (111805301).

Lipoic acid biosynthesis, plants and bacteria, octanoyl-ACP => dihydrolipoyl-E2/H (module M00881, complete in this genome)
1) Octanoyl-[acp] <=> [Lipoyl-carrier protein E2]-N6-octanoyl-L-lysine. Octanoyl-[acp] + Lipoyl-carrier protein E2 <=> [Lipoyl-carrier protein E2]-N6-octanoyl-L-lysine + Acyl-carrier protein (R12427, EC 2.3.1.181). Catalysed by lipoyl(octanoyl) transferase: 111801787.
2) [Lipoyl-carrier protein E2]-N6-octanoyl-L-lysine <=> Enzyme N6-(dihydrolipoyl)lysine. [Lipoyl-carrier protein E2]-N6-octanoyl-L-lysine + [Fe-S] cluster scaffold protein carrying a [4Fe-4S]2+ cluster + 2 S-Adenosyl-L-methionine + 2 Reduced [2Fe-2S] ferredoxin + 8 H+ <=> Enzyme N6-(dihydrolipoyl)lysine + [Fe-S] cluster scaffold protein + 2 Hydrogen sulfide + 4 Fe2+ + 2 L-Methionine + 2 5'-Deoxyadenosine + 2 Oxidized [2Fe-2S] ferredoxin (R12423, EC 2.8.1.8). Catalysed by lipoyl synthase: 111793397, 111801634, 111811728.
3) From the substrate of step 1: Octanoyl-[acp] <=> [Glycine cleavage system H]-N6-octanoyl-L-lysine. Octanoyl-[acp] + Glycine cleavage system H <=> [Glycine cleavage system H]-N6-octanoyl-L-lysine + Acyl-carrier protein (R12428, EC 2.3.1.181). Catalysed by lipoyl(octanoyl) transferase: 111801787; lipoyl(octanoyl) transferase 2: LIP2 (111780631).
4) [Glycine cleavage system H]-N6-octanoyl-L-lysine <=> Dihydrolipoylprotein. [Glycine cleavage system H]-N6-octanoyl-L-lysine + [Fe-S] cluster scaffold protein carrying a [4Fe-4S]2+ cluster + 2 S-Adenosyl-L-methionine + 2 Reduced [2Fe-2S] ferredoxin + 8 H+ <=> Dihydrolipoylprotein + [Fe-S] cluster scaffold protein + 2 Hydrogen sulfide + 4 Fe2+ + 2 L-Methionine + 2 5'-Deoxyadenosine + 2 Oxidized [2Fe-2S] ferredoxin (R12424, EC 2.8.1.8). Catalysed by lipoyl synthase: 111793397, 111801634, 111811728.

UDP-GlcNAc biosynthesis, eukaryotes, Fru-6P => UDP-GlcNAc (module M00892, complete in this genome)
1) D-Fructose 6-phosphate <=> D-Glucosamine 6-phosphate. L-Glutamine + D-Fructose 6-phosphate <=> L-Glutamate + D-Glucosamine 6-phosphate (R00768, EC 2.6.1.16). Catalysed by glutamine---fructose-6-phosphate transaminase (isomerizing): GFAT (111805776).
2) D-Glucosamine 6-phosphate <=> N-Acetyl-D-glucosamine 6-phosphate. Acetyl-CoA + D-Glucosamine 6-phosphate <=> CoA + N-Acetyl-D-glucosamine 6-phosphate (R02058, EC 2.3.1.4). Catalysed by glucosamine-phosphate N-acetyltransferase: GNA1 (111789886).
3) N-Acetyl-D-glucosamine 6-phosphate <=> N-Acetyl-alpha-D-glucosamine 1-phosphate (R08193, EC 5.4.2.3). Catalysed by phosphoacetylglucosamine mutase: DRT101 (111779954).
4) N-Acetyl-alpha-D-glucosamine 1-phosphate <=> UDP-N-acetyl-alpha-D-glucosamine. UTP + N-Acetyl-alpha-D-glucosamine 1-phosphate <=> Diphosphate + UDP-N-acetyl-alpha-D-glucosamine (R00416, EC 2.7.7.23). Catalysed by UDP-N-acetylglucosamine/UDP-N-acetylgalactosamine diphosphorylase: 111781415, 111803805.

Phenylalanine biosynthesis, chorismate => arogenate => phenylalanine (module M00910, complete in this genome)
1) Chorismate <=> Prephenate (R01715, EC 5.4.99.5). Catalysed by chorismate mutase: 111782055, 111786618, CM2 (111788262), 111792884, 111797066, 111809074.
2) Prephenate <=> L-Arogenate. Oxaloacetate + L-Arogenate <=> L-Aspartate + Prephenate (R01731, EC 2.6.1.78). Catalysed by bifunctional aspartate aminotransferase and glutamate/aspartate-prephenate aminotransferase: AAT. Alternatively: L-Arogenate + 2-Oxoglutarate <=> Prephenate + L-Glutamate (R07276, EC 2.6.1.79). Catalysed by bifunctional aspartate aminotransferase and glutamate/aspartate-prephenate aminotransferase: AAT.
3) L-Arogenate <=> L-Phenylalanine. L-Arogenate <=> L-Phenylalanine + H2O + CO2 (R00691, EC 4.2.1.51, 4.2.1.91). Catalysed by arogenate/prephenate dehydratase: ADT2 (111776829), 111781108, 111783175, 111795566, 111795730, 111798003, 111799047, 111799050.

Proline metabolism (module M00972, complete in this genome)
1) L-Ornithine <=> L-Glutamate 5-semialdehyde. L-Ornithine + 2-Oxoglutarate <=> L-Glutamate 5-semialdehyde + L-Glutamate (R00667, EC 2.6.1.13). Catalysed by ornithine--oxo-acid transaminase: 111783359, 111802343.
2) L-Glutamate 5-semialdehyde <=> (S)-1-Pyrroline-5-carboxylate. L-Glutamate 5-semialdehyde <=> (S)-1-Pyrroline-5-carboxylate + H2O (R03314). Non-enzymatic.
3) (S)-1-Pyrroline-5-carboxylate <=> L-Proline. L-Proline + NAD+ <=> (S)-1-Pyrroline-5-carboxylate + NADH + H+ (R01248, EC 1.5.1.2). Catalysed by pyrroline-5-carboxylate reductase: 111780984, 111803427. Alternatively: L-Proline + NADP+ <=> (S)-1-Pyrroline-5-carboxylate + NADPH + H+ (R01251, EC 1.5.1.2). Catalysed by pyrroline-5-carboxylate reductase: 111780984, 111803427.
4) L-Proline <=> (S)-1-Pyrroline-5-carboxylate. L-Proline + Quinone <=> (S)-1-Pyrroline-5-carboxylate + Hydroquinone (R01253, EC 1.5.5.2). Catalysed by proline dehydrogenase: 111788140, 111809051.

Thiamine salvage pathway, HMP/HET => TMP (module M00899, complete in this genome)
1) 5-(2-Hydroxyethyl)-4-methylthiazole <=> 4-Methyl-5-(2-phosphooxyethyl)thiazole. ATP + 5-(2-Hydroxyethyl)-4-methylthiazole <=> ADP + 4-Methyl-5-(2-phosphooxyethyl)thiazole (R04448, EC 2.7.1.50). Catalysed by hydroxyethylthiazole kinase: 111800411.
2) New starting compound: 4-Amino-5-hydroxymethyl-2-methylpyrimidine <=> 4-Amino-2-methyl-5-(phosphooxymethyl)pyrimidine. ATP + 4-Amino-5-hydroxymethyl-2-methylpyrimidine <=> ADP + 4-Amino-2-methyl-5-(phosphooxymethyl)pyrimidine (R03471, EC 2.7.1.49). Catalysed by hydroxymethylpyrimidine kinase / phosphomethylpyrimidine kinase / thiamine-phosphate diphosphorylase: TH1.
3) 4-Amino-2-methyl-5-(phosphooxymethyl)pyrimidine <=> 4-Amino-5-hydroxymethyl-2-methylpyrimidine diphosphate. Reaction R04509 (TH1), as in step 4 of module M00897.
4) 4-Amino-5-hydroxymethyl-2-methylpyrimidine diphosphate + 4-Methyl-5-(2-phosphooxyethyl)thiazole <=> Thiamin monophosphate. 4-Amino-5-hydroxymethyl-2-methylpyrimidine diphosphate + 4-Methyl-5-(2-phosphooxyethyl)thiazole <=> Diphosphate + Thiamin monophosphate (R03223, EC 2.5.1.3). Catalysed by hydroxymethylpyrimidine kinase / phosphomethylpyrimidine kinase / thiamine-phosphate diphosphorylase: TH1.

Lutein biosynthesis, plants, lycopene => lutein (module M01040, complete in this genome)
1) Lycopene <=> delta-Carotene (R06963, EC 5.5.1.18). Catalysed by lycopene epsilon-cyclase: 111799301, 111805864.
2) delta-Carotene <=> alpha-Carotene (R06962, EC 5.5.1.19). Catalysed by lycopene beta-cyclase: 111781078, 111804889.
3) alpha-Carotene <=> Zeinoxanthin. alpha-Carotene + 2 Reduced ferredoxin + H+ + Oxygen <=> Zeinoxanthin + 2 Oxidized ferredoxin + H2O (R07530, EC 1.14.15.24, 1.14.-.-). Catalysed by beta-carotene 3-hydroxylase: 111801653, 111808948, 111809669; beta-ring hydroxylase: CYP97A3 (111810321).
4) Zeinoxanthin <=> Lutein. Zeinoxanthin + [Reduced NADPH---hemoprotein reductase] + Oxygen <=> Lutein + [Oxidized NADPH---hemoprotein reductase] + H2O (R07531, EC 1.14.14.158). Catalysed by carotenoid epsilon hydroxylase: LUT1 (111782219).

Xanthophyll cycle (module M01046, complete in this genome)
1) Violaxanthin <=> Antheraxanthin. Violaxanthin + Ascorbate <=> Antheraxanthin + Dehydroascorbate + H2O (R07178, EC 1.23.5.1). Catalysed by violaxanthin de-epoxidase: NPQ1 (111798056).
2) Antheraxanthin <=> Zeaxanthin. Antheraxanthin + Ascorbate <=> Zeaxanthin + Dehydroascorbate + H2O (R07179, EC 1.23.5.1). Catalysed by violaxanthin de-epoxidase: NPQ1.
3) Zeaxanthin <=> Antheraxanthin. Zeaxanthin + 2 Reduced ferredoxin + 2 H+ + Oxygen <=> Antheraxanthin + 2 Oxidized ferredoxin + H2O (R06946, EC 1.14.15.21). Catalysed by zeaxanthin epoxidase: ABA1 (111795247).
4) Antheraxanthin <=> Violaxanthin. Antheraxanthin + 2 Reduced ferredoxin + 2 H+ + Oxygen <=> Violaxanthin + 2 Oxidized ferredoxin + H2O (R06947, EC 1.14.15.21). Catalysed by zeaxanthin epoxidase: ABA1.

Zeaxanthin biosynthesis, lycopene => beta-carotene => zeaxanthin (module M01045, complete in this genome)
1) Lycopene <=> gamma-Carotene (R05341, EC 5.5.1.19). Catalysed by lycopene beta-cyclase: 111781078, 111804889.
2) gamma-Carotene <=> beta-Carotene (R03824, EC 5.5.1.19). Catalysed by lycopene beta-cyclase: 111781078, 111804889.
3) beta-Carotene => beta-Cryptoxanthin. beta-Carotene + 2 Reduced ferredoxin + H+ + Oxygen <=> beta-Cryptoxanthin + 2 Oxidized ferredoxin + H2O (R07558, EC 1.14.15.24, 1.14.-.-). Catalysed by beta-carotene 3-hydroxylase: 111801653, 111808948, 111809669; beta-ring hydroxylase: CYP97A3.
4) beta-Cryptoxanthin => Zeaxanthin. beta-Cryptoxanthin + 2 Reduced ferredoxin + H+ + Oxygen <=> Zeaxanthin + 2 Oxidized ferredoxin + H2O (R07559, EC 1.14.15.24, 1.14.-.-). Catalysed by beta-carotene 3-hydroxylase: 111801653, 111808948, 111809669; beta-ring hydroxylase: CYP97A3.

Serine biosynthesis, glycerate-3P => serine (module M00020, complete in this genome)
1) 3-Phospho-D-glycerate <=> 3-Phosphonooxypyruvate. 3-Phospho-D-glycerate + NAD+ <=> 3-Phosphonooxypyruvate + NADH + H+ (R01513, EC 1.1.1.95). Catalysed by D-3-phosphoglycerate dehydrogenase / 2-oxoglutarate reductase: 111789362, 111791103, 111801572, 111809891.
2) 3-Phosphonooxypyruvate <=> O-Phospho-L-serine. O-Phospho-L-serine + 2-Oxoglutarate <=> 3-Phosphonooxypyruvate + L-Glutamate (R04173, EC 2.6.1.52). Catalysed by phosphoserine aminotransferase: 111800399.
3) O-Phospho-L-serine <=> L-Serine. O-Phospho-L-serine + H2O <=> L-Serine + Orthophosphate (R00582, EC 3.1.3.3). Catalysed by phosphoserine phosphatase: PSP (111793273).

GABA (gamma-Aminobutyrate) shunt (module M00027, complete in this genome)
1) L-Glutamate <=> 4-Aminobutanoate. L-Glutamate <=> 4-Aminobutanoate + CO2 (R00261, EC 4.1.1.15). Catalysed by glutamate decarboxylase: 111780062, 111786166, 111786190, 111788027, 111790843, 111808603, 111809457.
2) 4-Aminobutanoate <=> Succinate semialdehyde. 4-Aminobutanoate + Pyruvate <=> Succinate semialdehyde + L-Alanine (R10178, EC 2.6.1.96). Catalysed by 4-aminobutyrate---pyruvate transaminase: 111787855, 111797325, 111804476, 111809772, 111809773, 111809774, 111809775, 111809776.
3) Succinate semialdehyde <=> Succinate. Succinate semialdehyde + NAD+ + H2O <=> Succinate + NADH + H+ (R00713, EC 1.2.1.24). Catalysed by succinate-semialdehyde dehydrogenase, mitochondrial: 111776744, ALDH5F1 (111796065).

Ethylene biosynthesis, methionine => ethylene (module M00368, complete in this genome)
1) L-Methionine <=> S-Adenosyl-L-methionine. Reaction R00177 (111778591, 111781955, 111786323, 111789227, 111790795, 111803274, 111806663), as in step 1 of module M00034.
2) S-Adenosyl-L-methionine <=> 1-Aminocyclopropane-1-carboxylate. S-Adenosyl-L-methionine <=> 1-Aminocyclopropane-1-carboxylate + 5'-Methylthioadenosine (R00179, EC 4.4.1.14). Catalysed by 1-aminocyclopropane-1-carboxylate synthase: ACS7 (111780669), 111782101, 111786147, 111792971, 111804369, 111805837, 111810417; 1-aminocyclopropane-1-carboxylate synthase 1/2/6: 111806625, 111806626, ACS6 (111807362), 111810625.
3) 1-Aminocyclopropane-1-carboxylate <=> Ethylene. 1-Aminocyclopropane-1-carboxylate + Ascorbate + Oxygen <=> Ethylene + Cyanide ion + Dehydroascorbate + CO2 + 2 H2O (R07214, EC 1.14.17.4). Catalysed by aminocyclopropanecarboxylate oxidase: 111781519, 111785854, 111787897, 111792121, 111795552, 111797232, ACO1 (111798454), 111803966.

C10-C20 isoprenoid biosynthesis, bacteria (module M00364, complete in this genome)
1) Dimethylallyl diphosphate + Isopentenyl diphosphate <=> Geranyl diphosphate. Dimethylallyl diphosphate + Isopentenyl diphosphate <=> Diphosphate + Geranyl diphosphate (R01658, EC 2.5.1.1). Catalysed by farnesyl diphosphate synthase: FPS2 (111783444), 111789212; geranylgeranyl diphosphate synthase, type II: 111777459, GGPS2 (111781696), GGR (111792470), 111797413; geranyl diphosphate synthase: GPS1 (111803229).
2) Geranyl diphosphate + Isopentenyl diphosphate <=> trans,trans-Farnesyl diphosphate. Geranyl diphosphate + Isopentenyl diphosphate <=> Diphosphate + trans,trans-Farnesyl diphosphate (R02003, EC 2.5.1.10). Catalysed by farnesyl diphosphate synthase: FPS2, 111789212; geranylgeranyl diphosphate synthase, type II: 111777459, GGPS2, GGR, 111797413.
3) trans,trans-Farnesyl diphosphate + Isopentenyl diphosphate <=> Geranylgeranyl diphosphate. trans,trans-Farnesyl diphosphate + Isopentenyl diphosphate <=> Diphosphate + Geranylgeranyl diphosphate (R02061, EC 2.5.1.29). Catalysed by geranylgeranyl diphosphate synthase, type II: 111777459, GGPS2, GGR, 111797413.

Inositol phosphate metabolism, Ins(1,3,4)P3 => phytate (module M00132, complete in this genome)
1) 1D-myo-Inositol 1,3,4-trisphosphate <=> 1D-myo-Inositol 1,3,4,6-tetrakisphosphate. ATP + 1D-myo-Inositol 1,3,4-trisphosphate <=> ADP + 1D-myo-Inositol 1,3,4,6-tetrakisphosphate (R03429, EC 2.7.1.159). Catalysed by inositol-1,3,4-trisphosphate 5/6-kinase / inositol-tetrakisphosphate 1-kinase: 111776732, 111777536, 111785867, 111794755, 111795408, 111795517, 111799094, 111800839, 111805405, 111809705, 111811338; inositol-1,3,4-trisphosphate 5/6-kinase: ITPK4 (111808861).
2) 1D-myo-Inositol 1,3,4,6-tetrakisphosphate <=> 1D-myo-Inositol 1,3,4,5,6-pentakisphosphate. ATP + 1D-myo-Inositol 1,3,4,6-tetrakisphosphate <=> ADP + 1D-myo-Inositol 1,3,4,5,6-pentakisphosphate (R03478, EC 2.7.1.140). Catalysed by inositol-polyphosphate multikinase: IPK2BETA (111790999).
3) 1D-myo-Inositol 1,3,4,5,6-pentakisphosphate <=> Phytic acid. Phytic acid + ADP <=> 1D-myo-Inositol 1,3,4,5,6-pentakisphosphate + ATP (R05202, EC 2.7.1.158). Catalysed by inositol-pentakisphosphate 2-kinase: 111789184, 111799273, 111805829.

Proline biosynthesis, glutamate => proline (module M00015, complete in this genome)
1) L-Glutamate <=> L-Glutamyl 5-phosphate. ATP + L-Glutamate <=> ADP + L-Glutamyl 5-phosphate (R00239, EC 2.7.2.11). Catalysed by delta-1-pyrroline-5-carboxylate synthetase: 111791841, 111805552, 111808864.
2) L-Glutamyl 5-phosphate <=> L-Glutamate 5-semialdehyde. L-Glutamate 5-semialdehyde + Orthophosphate + NADP+ <=> L-Glutamyl 5-phosphate + NADPH + H+ (R03313, EC 1.2.1.41). Catalysed by delta-1-pyrroline-5-carboxylate synthetase: 111791841, 111805552, 111808864.
3) L-Glutamate 5-semialdehyde <=> (S)-1-Pyrroline-5-carboxylate. L-Glutamate 5-semialdehyde <=> (S)-1-Pyrroline-5-carboxylate + H2O (R03314). Non-enzymatic.
4) (S)-1-Pyrroline-5-carboxylate <=> L-Proline. Reaction R01251 (111780984, 111803427), as in step 3 of module M00972.

Acylglycerol degradation (module M00098, complete in this genome)
1) Triacylglycerol <=> 1,2-Diacyl-sn-glycerol. Triacylglycerol + H2O <=> 1,2-Diacyl-sn-glycerol + Fatty acid (R02250, EC 3.1.1.3). Catalysed by TAG lipase / steryl ester hydrolase / phospholipase A2 / LPA acyltransferase: 111781840, 111803394.
2) 1,2-Diacyl-sn-glycerol <=> 1-Acylglycerol. 1,2-Diacyl-sn-glycerol + H2O <=> 1-Acylglycerol + Fatty acid (R02687, EC 3.1.1.3). Catalysed by TAG lipase / steryl ester hydrolase / phospholipase A2 / LPA acyltransferase: 111781840, 111803394.
3) 1-Acylglycerol <=> Glycerol. 1-Acylglycerol + H2O <=> Glycerol + Fatty acid (R01351, EC 3.1.1.23). Catalysed by acylglycerol lipase: 111781720, 111782501, 111783443, 111783512, 111802539, 111803653, 111806173.

Betaine biosynthesis, choline => betaine (module M00555, complete in this genome)
1) Choline <=> Betaine aldehyde. Choline + Oxygen + 2 Reduced ferredoxin + 2 H+ <=> Betaine aldehyde + 2 H2O + 2 Oxidized ferredoxin (R07409, EC 1.14.15.7). Catalysed by choline monooxygenase: 111779715.
2) Betaine aldehyde <=> Betaine. Betaine aldehyde + NAD+ + H2O <=> Betaine + NADH + 2 H+ (R02565, EC 1.2.1.8). Catalysed by betaine-aldehyde dehydrogenase: 111780151; aldehyde dehydrogenase family 7 member A1: ALDH7B4 (111807264). Alternatively: Betaine aldehyde + NADP+ + H2O <=> Betaine + NADPH + 2 H+ (R02566, EC 1.2.1.8). Catalysed by betaine-aldehyde dehydrogenase: 111780151; aldehyde dehydrogenase family 7 member A1: ALDH7B4.

Assimilatory nitrate reduction, nitrate => ammonia (module M00531, complete in this genome)
1) Nitrate <=> Nitrite. Nitrite + NAD+ + H2O <=> Nitrate + NADH + H+ (R00794, EC 1.7.1.1, 1.7.1.2). Catalysed by nitrate reductase (NAD(P)H): 111797396, 111802114, 111809152, 111809170, 111809173. Alternatively: Nitrite + NADP+ + H2O <=> Nitrate + NADPH + H+ (R00796, EC 1.7.1.2, 1.7.1.3). Catalysed by nitrate reductase (NAD(P)H): 111797396, 111802114, 111809152, 111809170, 111809173.
2) Nitrite <=> Ammonia. Ammonia + 2 H2O + 6 Oxidized ferredoxin <=> Nitrite + 6 Reduced ferredoxin + 6 H+ (R00790, EC 1.7.7.1). Catalysed by ferredoxin-nitrite reductase: NIR1 (111810166).

Pectin degradation (module M00081, complete in this genome)
1) Pectin <=> Pectate. Pectin + n H2O <=> n Methanol + Pectate (R02362, EC 3.1.1.11). Catalysed by pectinesterase: 111776267, 111776458, 111776459, 111776460, 111777080, 111777081, 111777132, 111777269, 111777270, 111777271, 111777272, 111777274, 111777827, 111778185, 111778806, 111779243, 111779254, 111779751, 111779953, 111779955, 111780040, 111781760, 111783828, 111788149, 111790044, 111790464, 111790477, 111790896, 111791797, 111792196, 111793906, PE11 (111795129), 111795936, 111796206, 111797534, 111798053, 111799082, 111799869, 111799873, 111800021, 111800022, 111800023, 111800024, 111800030, 111800031, 111800032, 111800033, 111800034, 111800039, 111800040, 111800041, 111800190, 111800704, 111800962, 111800969, 111801316, 111805931, 111806623, 111807470, 111807471, 111807492, 111807634, 111808238, 111808264, 111808312, PME31 (111809103), 111809390, 111811749.
2) Pectate <=> Digalacturonate. Pectate + H2O <=> Digalacturonate + Pectate (R02360, EC 3.2.1.15). Catalysed by polygalacturonase: 111776229, 111776233, 111776276, 111776277, 111776363, 111776367, 111776384, 111776385, 111779574, 111785028, 111785078, 111786646, 111786682, 111790265, 111790292, 111790993, 111791623, 111792825, 111792826, 111793046, 111793503, 111793504, 111793505, 111793940, 111793945, 111794030, 111806557, 111810362, 111810363, 111810371, 111811249, 111811250, 111811952.
3) Digalacturonate <=> D-Galacturonate. Digalacturonate + H2O <=> 2 D-Galacturonate (R07413, EC 3.2.1.67). Catalysed by galacturan 1,4-alpha-galacturonidase: 111784442, 111791341, 111793493, 111798531, 111798617, 111799812, 111801137, 111802094, 111802179, 111804939, 111805977, 111807032, 111807474, 111807763, 111807764, 111809387, 111810452, 111810453, 111810454, 111810455, 111810457, 111810458, 111810460, 111810461, 111810493, 111810494, 111810629, 111811718, 111811719, 111811746.

Phosphatidylethanolamine (PE) biosynthesis, ethanolamine => PE (module M00092, complete in this genome)
1) Ethanolamine <=> Ethanolamine phosphate. ATP + Ethanolamine <=> ADP + Ethanolamine phosphate (R01468, EC 2.7.1.82). Catalysed by ethanolamine kinase: 111784589, 111797734; choline/ethanolamine kinase: 111781494, 111787552, 111802701.
2) Ethanolamine phosphate <=> CDP-ethanolamine. CTP + Ethanolamine phosphate <=> Diphosphate + CDP-ethanolamine (R02038, EC 2.7.7.14). Catalysed by ethanolamine-phosphate cytidylyltransferase: 111779939, 111793928, PECT1 (111799962).
3) CDP-ethanolamine <=> Phosphatidylethanolamine. CDP-ethanolamine + 1,2-Diacyl-sn-glycerol <=> CMP + Phosphatidylethanolamine (R02057, EC 2.7.8.1). Catalysed by ethanolaminephosphotransferase: 111776350, 111809403, 111811337.

Arginine biosynthesis, ornithine => arginine (module M00844, complete in this genome)
1) Carbamoyl phosphate + L-Ornithine <=> L-Citrulline. Carbamoyl phosphate + L-Ornithine <=> Orthophosphate + L-Citrulline (R01398, EC 2.1.3.3). Catalysed by ornithine carbamoyltransferase: 111787629, 111797474.
2) L-Citrulline + L-Aspartate <=> N-(L-Arginino)succinate. ATP + L-Citrulline + L-Aspartate <=> AMP + Diphosphate + N-(L-Arginino)succinate (R01954, EC 6.3.4.5). Catalysed by argininosuccinate synthase: 111780428, 111782921, 111793703, 111802493.
3) N-(L-Arginino)succinate <=> L-Arginine + Fumarate. N-(L-Arginino)succinate <=> Fumarate + L-Arginine (R01086, EC 4.3.2.1). Catalysed by argininosuccinate lyase: 111797568, 111799323, 111805874.

UDP-Xyl/L-Ara biosynthesis, UDP-Glc => UDP-Xyl => UDP-L-Ala (module M00997, complete in this genome)
1) UDP-glucose <=> UDP-glucuronate. UDP-glucose + H2O + 2 NAD+ <=> UDP-glucuronate + 2 NADH + 2 H+ (R00286, EC 1.1.1.22). Catalysed by UDPglucose 6-dehydrogenase: 111779942, 111788525, 111790914.
2) UDP-glucuronate <=> UDP-D-xylose. UDP-glucuronate <=> UDP-D-xylose + CO2 (R01384, EC 4.1.1.35). Catalysed by UDP-glucuronate decarboxylase: 111788183, 111788400, 111791007, 111791205, 111798947, 111799801, 111806500, 111809417; UDP-apiose/xylose synthase: 111777602, AXS2 (111795663).
3) UDP-D-xylose <=> UDP-L-arabinose. UDP-L-arabinose <=> UDP-D-xylose (R01473, EC 5.1.3.5). Catalysed by UDP-arabinose 4-epimerase: 111782198, MUR4 (111782540), 111801421.

Sulfoquinovosyldiacylglycerol (SQDG) biosynthesis, glucose-1P => SQDG (module M01048, complete in this genome)
1) D-Glucose 1-phosphate <=> UDP-glucose. Reaction R00289 (111788957, 111789895, 111798657, USP, UGP3), as in step 1 of module M00854.
2) UDP-glucose <=> UDP-6-sulfoquinovose. UDP-glucose + Sulfite <=> UDP-6-sulfoquinovose + H2O (R05775, EC 3.13.1.1). Catalysed by UDP-sulfoquinovose synthase: SQD1 (111788170).
3) UDP-6-sulfoquinovose + 1,2-Diacyl-sn-glycerol <=> Sulfoquinovosyldiacylglycerol. UDP-6-sulfoquinovose + 1,2-Diacyl-sn-glycerol <=> Sulfoquinovosyldiacylglycerol + UDP (R06867). Catalysed by sulfoquinovosyltransferase: 111791520, 111800284.

UDP-L-Rha biosynthesis, UDP-Glc => UDP-L-Rha (module M01021, complete in this genome)
1) UDP-glucose <=> UDP-4-dehydro-6-deoxy-D-glucose. UDP-glucose <=> UDP-4-dehydro-6-deoxy-D-glucose + H2O (R00293, EC 4.2.1.76). Catalysed by UDP-glucose 4,6-dehydratase: 111781216, 111806137, 111809988.
2) UDP-4-dehydro-6-deoxy-D-glucose <=> UDP-4-keto-rhamnose (R08704, EC 1.1.1.-, 5.1.3.-). Catalysed by 3,5-epimerase/4-reductase: 111795697, 111808131.
3) UDP-4-keto-rhamnose <=> UDP-L-rhamnose. UDP-4-keto-rhamnose + NADPH + H+ <=> UDP-L-rhamnose + NADP+ (R08705, EC 1.1.1.-). Catalysed by 3,5-epimerase/4-reductase: 111795697, 111808131.

UDP-GlcA biosynthesis, myo-inositol => GlcA => UDP-GlcA (module M00994, complete in this genome)
1) myo-Inositol <=> D-Glucuronate. myo-Inositol + Oxygen <=> D-Glucuronate + H2O (R01184, EC 1.13.99.1). Catalysed by inositol oxygenase: 111779729, 111785339, MIOX1 (111790831), 111798978, 111804965, 111804976.
2) D-Glucuronate <=> D-Glucuronate 1-phosphate. ATP + D-Glucuronate <=> ADP + D-Glucuronate 1-phosphate (R01476, EC 2.7.1.43). Catalysed by glucuronokinase: 111776387, 111808270.
3) D-Glucuronate 1-phosphate <=> UDP-glucuronate. UTP + D-Glucuronate 1-phosphate <=> Diphosphate + UDP-glucuronate (R01381, EC 2.7.7.64). Catalysed by UDP-sugar pyrophosphorylase: USP.

Assimilatory sulfate reduction, plants, sulfate => H2S (module M00987, complete in this genome)
1) Sulfate <=> Adenylyl sulfate. ATP + Sulfate <=> Diphosphate + Adenylyl sulfate (R00529, EC 2.7.7.4). Catalysed by 3'-phosphoadenosine 5'-phosphosulfate synthase: APS2 (111788990), 111790482, 111799934, 111807254.
2) Adenylyl sulfate <=> Sulfite. AMP + Sulfite + Glutathione disulfide <=> Adenylyl sulfate + 2 Glutathione (R05717, EC 1.8.4.9). Catalysed by adenylyl-sulfate reductase (glutathione): 111783406, 111802499, 111803510.
3) Sulfite <=> Hydrogen sulfide. Hydrogen sulfide + 6 Oxidized ferredoxin + 3 H2O <=> Sulfite + 6 Reduced ferredoxin + 6 H+ (R00859, EC 1.8.7.1). Catalysed by sulfite reductase (ferredoxin): 111780282, 111792999.

Cysteine biosynthesis, serine => cysteine (module M00021, complete in this genome)
1) L-Serine <=> O-Acetyl-L-serine. L-Serine + Acetyl-CoA <=> O-Acetyl-L-serine + CoA (R00586, EC 2.3.1.30). Catalysed by serine O-acetyltransferase: 111782295, 111789105, 111797012, SERAT1;1 (111799275).
2) O-Acetyl-L-serine + Hydrogen sulfide <=> L-Cysteine. O-Acetyl-L-serine + Hydrogen sulfide <=> L-Cysteine + Acetate (R00897, EC 2.5.1.47). Catalysed by cysteine synthase: 111779900, 111787013, 111792360, 111794041, OASB (111796582), 111797503, 111799105, 111802667, 111805915; L-3-cyanoalanine synthase/ cysteine synthase: CYSC1 (111807524).

Polyamine biosynthesis, arginine => ornithine => putrescine (module M00134, complete in this genome)
1) L-Arginine <=> L-Ornithine. L-Arginine + H2O <=> L-Ornithine + Urea (R00551, EC 3.5.3.1). Catalysed by arginase: 111779084, 111807154.
2) L-Ornithine <=> Putrescine. L-Ornithine <=> Putrescine + CO2 (R00670, EC 4.1.1.17). Catalysed by ornithine decarboxylase: 111798766, 111798957.

Glutathione biosynthesis, glutamate => glutathione (module M00118, complete in this genome)
1) L-Glutamate <=> gamma-L-Glutamyl-L-cysteine. ATP + L-Glutamate + L-Cysteine <=> ADP + Orthophosphate + gamma-L-Glutamyl-L-cysteine (R00894, EC 6.3.2.2). Catalysed by glutamate---cysteine ligase: 111794754, 111808171.
2) gamma-L-Glutamyl-L-cysteine <=> Glutathione. ATP + gamma-L-Glutamyl-L-cysteine + Glycine <=> ADP + Orthophosphate + Glutathione (R00497, EC 6.3.2.3). Catalysed by glutathione synthase: 111798317, 111798318.

Sphingosine degradation (module M00100, complete in this genome)
1) Sphingosine <=> Sphingosine 1-phosphate. Sphingosine + ATP <=> Sphingosine 1-phosphate + ADP (R01926, EC 2.7.1.91). Catalysed by sphingosine kinase: SPHK1 (111804471).
2) Sphingosine 1-phosphate <=> Ethanolamine phosphate. Sphingosine 1-phosphate <=> Ethanolamine phosphate + Hexadecenal (R06516, EC 4.1.2.27). Catalysed by sphinganine-1-phosphate aldolase: DPL1 (111779087).

Plastoquinone biosynthesis, homogentisate + solanesyl-PP => plastoquinol (module M00933, complete in this genome)
1) Homogentisate + all-trans-Nonaprenyl diphosphate <=> 2-Methyl-6-solanyl-1,4-benzoquinol. Homogentisate + all-trans-Nonaprenyl diphosphate <=> 2-Methyl-6-solanyl-1,4-benzoquinol + Diphosphate + CO2 (R08782, EC 2.5.1.117). Catalysed by homogentisate solanesyltransferase: 111790845, 111790846, 111799849, 111799850.
2) 2-Methyl-6-solanyl-1,4-benzoquinol <=> Plastoquinol-9. S-Adenosyl-L-methionine + 2-Methyl-6-solanyl-1,4-benzoquinol <=> S-Adenosyl-L-homocysteine + Plastoquinol-9 (R10709, EC 2.1.1.295). Catalysed by MPBQ/MSBQ methyltransferase: 111795869, APG1.

UDP-L-Ara biosynthesis, L-Ala => UDP-L-Ala (module M00998, complete in this genome)
1) L-Arabinose <=> beta-L-Arabinose 1-phosphate. ATP + L-Arabinose <=> ADP + beta-L-Arabinose 1-phosphate (R01754, EC 2.7.1.46). Catalysed by L-arabinokinase: 111797339, 111810415.
2) beta-L-Arabinose 1-phosphate <=> UDP-L-arabinose. UTP + beta-L-Arabinose 1-phosphate <=> Diphosphate + UDP-L-arabinose (R03077, EC 2.7.7.64). Catalysed by UDP-sugar pyrophosphorylase: USP.

GDP-L-Fuc biosynthesis, GDP-Man => GDP-L-Fuc (module M01016, complete in this genome)
1) GDP-mannose <=> GDP-4-dehydro-6-deoxy-D-mannose. GDP-mannose <=> GDP-4-dehydro-6-deoxy-D-mannose + H2O (R00888, EC 4.2.1.47). Catalysed by GDPmannose 4,6-dehydratase: 111806941, 111810206.
2) GDP-4-dehydro-6-deoxy-D-mannose <=> GDP-L-fucose. GDP-L-fucose + NADP+ <=> GDP-4-dehydro-6-deoxy-D-mannose + NADPH + H+ (R05692, EC 1.1.1.271). Catalysed by GDP-L-fucose synthase: 111784881.

GDP-L-Fuc biosynthesis, L-Fuc => GDP-L-Fuc (module M01001, complete in this genome)
1) L-Fucose <=> L-Fucose 1-phosphate. ATP + L-Fucose <=> ADP + L-Fucose 1-phosphate (R03161, EC 2.7.1.52). Catalysed by fucokinase / fucose-1-phosphate guanylyltransferase: FKGP (111800352).
2) L-Fucose 1-phosphate <=> GDP-L-fucose. GTP + L-Fucose 1-phosphate <=> Diphosphate + GDP-L-fucose (R01951, EC 2.7.7.30). Catalysed by fucokinase / fucose-1-phosphate guanylyltransferase: FKGP.

Reductive pentose phosphate cycle (Calvin cycle) (module M00165, partly present)
1) CO2 + D-Ribulose 1,5-bisphosphate <=> 3-Phospho-D-glycerate. D-Ribulose 1,5-bisphosphate + CO2 + H2O <=> 2 3-Phospho-D-glycerate (R00024, EC 4.1.1.39). Catalysed by ribulose-bisphosphate carboxylase small chain: 111777961, 111802721.
2) 3-Phospho-D-glycerate <=> 3-Phospho-D-glyceroyl phosphate. Reaction R01512 (111777476, 111791800, 111792135, 111794773, 111811554), as in step 7 of module M00001.
3) 3-Phospho-D-glyceroyl phosphate <=> D-Glyceraldehyde 3-phosphate. Reaction R01061 (111776302, 111777887, 111782639, 111782640, 111792637, 111794774, 111802536, 111802537, 111808987, 111808990, 111811116), as in step 6 of module M00001. Alternatively: Reaction R01063 (111785270, 111791267, 111792213, 111797116), as in step 6 of module M00001.
4) D-Glyceraldehyde 3-phosphate <=> Glycerone phosphate. Reaction R01015 (111776843, 111777427, 111794477, 111794478, 111795181), as in step 5 of module M00001.
5) D-Glyceraldehyde 3-phosphate + Glycerone phosphate <=> D-Fructose 1,6-bisphosphate. Reaction R01068 (111776953, 111781867, 111784315, 111784549, 111786486, 111787723, 111791807, 111795850, 111797149, 111800274, 111803562, 111808343), as in step 4 of module M00001.
6) D-Fructose 1,6-bisphosphate <=> D-Fructose 6-phosphate. Reaction R00762 (111781510, 111782221, FBP, 111797519, 111803306, 111811144), as in step 8 of module M00003.
7) D-Fructose 6-phosphate + D-Glyceraldehyde 3-phosphate <=> D-Erythrose 4-phosphate + D-Xylulose 5-phosphate. Reaction R01067 (111790597, 111800488, 111806947), as in step 8 of module M00004.
8) D-Erythrose 4-phosphate + Glycerone phosphate <=> Sedoheptulose 1,7-bisphosphate. Sedoheptulose 1,7-bisphosphate <=> Glycerone phosphate + D-Erythrose 4-phosphate (R01829, EC 4.1.2.13). Catalysed by fructose-bisphosphate aldolase, class I: 111776953, 111781867, 111784315, 111784549, 111786486, 111787723, 111791807, 111795850, 111797149, 111800274, 111803562, 111808343.
